EMBL GEMs Shuttleworthia satelles DSM 14600: Lipopolysaccharide Biosynthesis / Recycling
Organism: Shuttleworthia satelles DSM 14600
4 reactions.
The model file names no subsystems; reactions are grouped by the subsystem or pathway that their identifiers have in BiGG, VMH, KEGG or MetaCyc, so a group may be only a fragment of its pathway.

1. Galactosyltransferase LPS O antigen biosynthesis (OGLT)
   Undecaprenyl phosphate + UDPgalactose -> UMP + Undecaprenyl-diphosphate-galactose  (cytosol)

2. Rhamnosyl transferase LPS O antigen biosynthesis (ORLT)
   DTDP-L-rhamnose + Undecaprenyl-diphosphate-galactose -> DTDP + H+ + Undecaprenyl-diphosphate-galactose-rhamnose  (cytosol)

3. Mannosyl transferase LPS O antigen biosynthesis (OMLT)
   GDP-D-mannose + Undecaprenyl-diphosphate-galactose-rhamnose -> GDP + H+ + Undecaprenyl-diphosphate-galactose-rhamnose-mannose  (cytosol)

4. Abequosyl transferase LPS O antigen biosynthesis (OALT)
   Undecaprenyl-diphosphate-galactose-rhamnose-mannose + CDP-abequose -> CDP + H+ + Undecaprenyl diphosphate galactose-rhamnose-mannose-abequose  (cytosol)